Pentose phosphate pathway in Haemophilus influenzae (strain PittEE)
Subsystem of Path2Models BMID000000142048, a genome-scale metabolic model of Haemophilus influenzae (strain PittEE). It holds 23 reactions and 45 genes.
The model assigns no subsystems; reactions are grouped by the KEGG pathway of their KEGG reaction, so a group may be only a fragment of its pathway. Arrows are two-way because the pipeline did not curate directions.

1. D-fructose-1,6-bisphosphate D-glyceraldehyde-3-phosphate-lyase (glycerone-phosphate-forming), EC 4.1.2.13
   D-fructofuranose 1,6-bisphosphate(4-) ⇌ D-glyceraldehyde 3-phosphate + glycerone phosphate  (intracellular)
   Genes: CGSHiEE_00370 or MetaCyc_GJDD_1517_MONOMER or MetaCyc_GJDD_69_MONOMER

2. 2-dehydro-3-deoxy-D-gluconate-6-phosphate D-glyceraldehyde-3-phosphate-lyase, EC 4.1.2.-, 4.1.2.14
   pyruvate + D-glyceraldehyde 3-phosphate ⇌ 2-dehydro-3-deoxy-6-phosphonato-D-gluconate(3-)  (intracellular)
   Genes: CGSHiEE_03065 or MetaCyc_GJDD_590_MONOMER

3. ATP:2-dehydro-3-deoxy-D-gluconate 6-phosphotransferase, EC 2.7.1.45
   H(+) + 2-dehydro-3-deoxy-6-phosphonato-D-gluconate(3-) + ADP ⇌ ATP + 2-dehydro-3-deoxy-D-gluconate  (intracellular)
   Genes: CGSHiEE_03055 or MetaCyc_GJDD_588_MONOMER

4. 6-Phospho-D-gluconate hydro-lyase(2-dehydro-3-deoxy-6-phospho-D-gluconate-forming), EC 4.2.1.12
   H2O + 2-dehydro-3-deoxy-6-phosphonato-D-gluconate(3-) ⇌ 6-phosphonatooxy-D-gluconate  (intracellular)
   Genes: MetaCyc_GJDD_1552_MONOMER

5. 6-phospho-D-gluconate:NADP+ 2-oxidoreductase (decarboxylating), EC 1.1.1.-, 1.1.1.44
   CO(2) + D-ribulose 5-phosphate(2-) + NADPH ⇌ 6-phosphonatooxy-D-gluconate + NADP(+)  (intracellular)
   Genes: CGSHiEE_00210 or MetaCyc_GJDD_37_MONOMER or MetaCyc_GJDD_38_MONOMER

6. 6-Phospho-D-glucono-1,5-lactone lactonohydrolase, EC 3.1.1.31
   H2O + 6-O-phosphono-D-glucono-1,5-lactone ⇌ H(+) + 6-phosphonatooxy-D-gluconate  (intracellular)
   Genes: CGSHiEE_00195 or MetaCyc_GJDD_34_MONOMER

7. D-glucose-6-phosphate:NADP+ 1-oxidoreductase, EC 1.1.1.49
   H(+) + 6-O-phosphono-D-glucono-1,5-lactone + NADPH ⇌ NADP(+) + beta-D-glucose 6-phosphate(2-)  (intracellular)
   Genes: CGSHiEE_00190 or MetaCyc_GJDD_33_MONOMER or MetaCyc_GJDD_36_MONOMER

8. alpha-D-Glucose 6-phosphate ketol-isomerase, EC 5.1.3.15, 5.3.1.9
   alpha-D-glucose 6-phosphate(2-) ⇌ beta-D-glucose 6-phosphate(2-)  (intracellular)
   Genes: CGSHiEE_05470 or CGSHiEE_05025

9. D-glyceraldehyde 3-phosphate:NADP+ oxidoreductase, EC 1.2.1.9
   H2O + NADP(+) + D-glyceraldehyde 3-phosphate ⇌ 2 H(+) + 3-phospho-D-glycerate + NADPH  (intracellular)
   Genes: MetaCyc_GJDD_636_MONOMER

10. 2-deoxy-D-ribose-5-phosphate acetaldehyde-lyase (D-glyceraldehyde-3-phosphate-forming), EC 4.1.2.4
   D-glyceraldehyde 3-phosphate + acetaldehyde ⇌ 2-deoxy-D-ribofuranose 5-phosphate(2-)  (intracellular)
   Genes: CGSHiEE_06470 or MetaCyc_GJDD_1203_MONOMER or MetaCyc_GJDD_1204_MONOMER

11. R02750, EC 2.7.1.15
   H(+) + 2-deoxy-D-ribofuranose 5-phosphate(2-) + ADP ⇌ ATP + Deoxyribose  (intracellular)
   Genes: CGSHiEE_00465

12. 2-deoxy-D-ribose 1-phosphate 1,5-phosphomutase, EC 5.4.2.7
   2-deoxy-alpha-D-ribose 1-phosphate(2-) ⇌ 2-deoxy-D-ribofuranose 5-phosphate(2-)  (intracellular)
   Genes: MetaCyc_GJDD_1550_MONOMER

13. Sedoheptulose-7-phosphate:D-glyceraldehyde-3-phosphate glycolaldehyde transferase, EC 2.2.1.1
   sedoheptulose 7-phosphate(2-) + D-glyceraldehyde 3-phosphate ⇌ D-xylulose 5-phosphate(2-) + D-ribose 5-phosphate  (intracellular)
   Genes: CGSHiEE_06900 or MetaCyc_GJDD_1279_MONOMER

14. ATP:D-ribose-5-phosphate diphosphotransferase, EC 2.7.6.1
   H(+) + AMP + 5-phosphoribosyl diphosphate ⇌ ATP + D-ribose 5-phosphate  (intracellular)
   Genes: CGSHiEE_05695 or MetaCyc_GJDD_1066_MONOMER

15. ATP:D-ribose 5-phosphotransferase, EC 2.7.1.15
   H(+) + ADP + D-ribose 5-phosphate ⇌ ATP + beta-D-ribose  (intracellular)
   Genes: CGSHiEE_00465

16. D-ribose-5-phosphate aldose-ketose-isomerase, EC 5.3.1.20, 5.3.1.6
   D-ribulose 5-phosphate(2-) ⇌ D-ribose 5-phosphate  (intracellular)
   Genes: CGSHiEE_00670 or MetaCyc_GJDD_123_MONOMER

17. D-Ribulose-5-phosphate 3-epimerase, EC 5.1.3.1
   D-xylulose 5-phosphate(2-) ⇌ D-ribulose 5-phosphate(2-)  (intracellular)
   Genes: CGSHiEE_00135 or CGSHiEE_08235 or MetaCyc_GJDD_22_MONOMER or MetaCyc_GJDD_26_MONOMER or MetaCyc_GJDD_1519_MONOMER

18. D-Fructose 6-phosphate:D-glyceraldehyde-3-phosphate glycolaldehyde transferase, EC 2.2.1.1
   D-xylulose 5-phosphate(2-) + D-erythrose 4-phosphate(2-) ⇌ D-glyceraldehyde 3-phosphate + beta-D-fructofuranose 6-phosphate(2-)  (intracellular)
   Genes: CGSHiEE_06900 or MetaCyc_GJDD_1279_MONOMER

19. sedoheptulose-7-phosphate:D-glyceraldehyde-3-phosphate glyceronetransferase, EC 2.2.1.2
   D-erythrose 4-phosphate(2-) + beta-D-fructofuranose 6-phosphate(2-) ⇌ sedoheptulose 7-phosphate(2-) + D-glyceraldehyde 3-phosphate  (intracellular)
   Genes: CGSHiEE_06420 or MetaCyc_GJDD_1195_MONOMER or MetaCyc_GJDD_1196_MONOMER

20. ATP:D-fructose-6-phosphate 1-phosphotransferase, EC 2.7.1.11
   H(+) + D-fructofuranose 1,6-bisphosphate(4-) + ADP ⇌ ATP + beta-D-fructofuranose 6-phosphate(2-)  (intracellular)
   Genes: CGSHiEE_07055 or CGSHiEE_05925 or MetaCyc_GJDD_1304_MONOMER

21. D-Fructose-1,6-bisphosphate 1-phosphohydrolase, EC 3.1.3.11
   H2O + D-fructofuranose 1,6-bisphosphate(4-) ⇌ beta-D-fructofuranose 6-phosphate(2-) + phosphate  (intracellular)
   Genes: CGSHiEE_05925 or CGSHiEE_07055 or MetaCyc_GJDD_1106_MONOMER or MetaCyc_GJDD_1652_MONOMER

22. alpha-D-Glucose 6-phosphate ketol-isomerase, EC 5.3.1.9
   beta-D-fructofuranose 6-phosphate(2-) ⇌ alpha-D-glucose 6-phosphate(2-)  (intracellular)
   Genes: CGSHiEE_05470 or MetaCyc_GJDD_1029_MONOMER or MetaCyc_GJDD_1033_MONOMER

23. ADP:D-fructose-6-phosphate 1-phosphotransferase, EC 2.7.1.146
   H(+) + AMP + D-fructofuranose 1,6-bisphosphate(4-) ⇌ ADP + beta-D-fructofuranose 6-phosphate(2-)  (intracellular)
   Genes: CGSHiEE_05925 or CGSHiEE_07055

Genes: CGSHiEE_00370, MetaCyc_GJDD_1517_MONOMER, MetaCyc_GJDD_69_MONOMER, CGSHiEE_07055, CGSHiEE_05925, MetaCyc_GJDD_1304_MONOMER, MetaCyc_GJDD_1106_MONOMER, MetaCyc_GJDD_1652_MONOMER, CGSHiEE_05470, MetaCyc_GJDD_1029_MONOMER, MetaCyc_GJDD_1033_MONOMER, CGSHiEE_05025, CGSHiEE_03065, MetaCyc_GJDD_590_MONOMER, CGSHiEE_00465, CGSHiEE_06470, MetaCyc_GJDD_1203_MONOMER, MetaCyc_GJDD_1204_MONOMER, CGSHiEE_05695, MetaCyc_GJDD_1066_MONOMER, CGSHiEE_06900, MetaCyc_GJDD_1279_MONOMER, CGSHiEE_00670, MetaCyc_GJDD_123_MONOMER, CGSHiEE_00135, CGSHiEE_08235, MetaCyc_GJDD_22_MONOMER, MetaCyc_GJDD_26_MONOMER, MetaCyc_GJDD_1519_MONOMER, CGSHiEE_00210, MetaCyc_GJDD_37_MONOMER, MetaCyc_GJDD_38_MONOMER, CGSHiEE_00195, MetaCyc_GJDD_34_MONOMER, CGSHiEE_00190, MetaCyc_GJDD_33_MONOMER, MetaCyc_GJDD_36_MONOMER, CGSHiEE_03055, MetaCyc_GJDD_588_MONOMER, CGSHiEE_06420, MetaCyc_GJDD_1195_MONOMER, MetaCyc_GJDD_1196_MONOMER, MetaCyc_GJDD_1552_MONOMER, MetaCyc_GJDD_1550_MONOMER, MetaCyc_GJDD_636_MONOMER